Mada85 (Talon-Jost/SynCom): firefly bioluminescence
Organism: an organism or community that the file does not name
16 reactions and 2 genes.

1. cellobiose glucohydrolase (rxn00020_c0), EC 3.2.1.21
   H2O + CELB → 2 beta-D-Glucose  (cytosol)
   Genes: gnl_DSMZ_unitig_0_quiver_consensus_1504673_1503336

2. cellobiose glucohydrolase (rxn00222_c0), EC 3.2.1.21
   H2O + CELB → 2 D-Glucose  (cytosol)
   Genes: gnl_DSMZ_unitig_0_quiver_consensus_1504673_1503336

3. beta-glucosidase (methyl-alpha-D-glucoside) (rxn09978_c0), EC 3.2.1.21
   H2O + alpha-Methyl-D-glucoside ⇌ D-Glucose + Methanol  (cytosol)
   Genes: gnl_DSMZ_unitig_0_quiver_consensus_1504673_1503336

4. beta-glucosidase (rxn09979_c0), EC 3.2.1.21
   H2O + beta-Methylglucoside ⇌ D-Glucose + Methanol  (cytosol)
   Genes: gnl_DSMZ_unitig_0_quiver_consensus_1504673_1503336

5. beta-D-Glucosyl-2-coumarinate glucohydrolase (rxn03402_c0), EC 3.2.1.21
   H2O + beta-D-Glucosyl-2-coumarinate → D-Glucose + 2-Coumarinate  (cytosol)
   Genes: gnl_DSMZ_unitig_0_quiver_consensus_1504673_1503336

6. Acyl-CoA hydrolase (rxn05824_c0), EC 3.1.2.20
   H2O + Acyl-CoA → 2 H+ + CoA + Carboxylic acid  (cytosol)
   Genes: gnl_DSMZ_unitig_0_quiver_consensus_2187300_2188085

7. D-Glucoside glucohydrolase (rxn06403_c0), EC 3.2.1.21
   H2O + D-Glucoside → D-Glucose + ROH  (cytosol)
   Genes: gnl_DSMZ_unitig_0_quiver_consensus_1504673_1503336

8. Cyanoglycoside glucohydrolase (rxn06823_c0), EC 3.2.1.21
   H2O + Cyanoglycoside → D-Glucose + Cyanohydrin  (cytosol)
   Genes: gnl_DSMZ_unitig_0_quiver_consensus_1504673_1503336

9. cellobiose glucohydrolase (rxn15007_c0), EC 3.2.1.21
   H2O + beta-Cellobiose → 2 beta-D-Glucose  (cytosol)
   Genes: gnl_DSMZ_unitig_0_quiver_consensus_1504673_1503336

10. cellobiose glucohydrolase (rxn15033_c0), EC 3.2.1.21
   H2O + alpha-Cellobiose → 2 ALPHA-D-GLUCOSE  (cytosol)
   Genes: gnl_DSMZ_unitig_0_quiver_consensus_1504673_1503336

11. Cyanoglycoside glucohydrolase (rxn15501_c0), EC 3.2.1.21
   H2O + Cyanoglycoside → beta-D-Glucose + Cyanohydrin  (cytosol)
   Genes: gnl_DSMZ_unitig_0_quiver_consensus_1504673_1503336

12. Cyanoglycoside glucohydrolase (rxn15502_c0), EC 3.2.1.21
   H2O + Cyanoglycoside → Cyanohydrin + ALPHA-D-GLUCOSE  (cytosol)
   Genes: gnl_DSMZ_unitig_0_quiver_consensus_1504673_1503336

13. beta-D-Glucosyl-2-coumarinate glucohydrolase (rxn15505_c0), EC 3.2.1.21
   H2O + beta-D-Glucosyl-2-coumarinate → beta-D-Glucose + 2-Coumarinate  (cytosol)
   Genes: gnl_DSMZ_unitig_0_quiver_consensus_1504673_1503336

14. beta-D-Glucosyl-2-coumarinate glucohydrolase (rxn15506_c0), EC 3.2.1.21
   H2O + beta-D-Glucosyl-2-coumarinate → 2-Coumarinate + ALPHA-D-GLUCOSE  (cytosol)
   Genes: gnl_DSMZ_unitig_0_quiver_consensus_1504673_1503336

15. 1,4-beta-D-Glucan glucohydrolase (rxn15575_c0), EC 3.2.1.21
   H2O + Cellulose → beta-D-Glucose  (cytosol)
   Genes: gnl_DSMZ_unitig_0_quiver_consensus_1504673_1503336

16. Extracellular cellulose degradation (rxn90112_c0), EC 3.2.1.21
   499 H2O + Cellulose-e0 → 500 D-Glucose  (extracellular space)
   Genes: gnl_DSMZ_unitig_0_quiver_consensus_1504673_1503336